Organism: Escherichia coli (strain MS 21-1)
Category: Metabolite Pathway / Metabolic
Propagated by homology from SMP0641493

## Description
Phospholipids are membrane components in E. coli. The major phospholipids of E. coli are phosphatidylethanolamine, phosphatidylglycerol, and cardiolipin. All phospholipids contain sn-glycerol-3-phosphate esterified with fatty acids at the sn-1 and sn-2 positions. The reaction starts from a glycerone phosphate (dihydroxyacetone phosphate) produced in glycolysis. The glycerone phosphate is transformed into an sn-glycerol 3-phosphate (glycerol 3 phosphate) by NADPH-driven glycerol-3-phosphate dehydrogenase. sn-Glycerol 3-phosphate is transformed to a 1-acyl-sn-glycerol 3-phosphate (lysophosphatidic acid). This can be achieved by an sn-glycerol-3-phosphate acyltransferase that interacts either with a long-chain acyl-CoA or with an acyl-[acp]. The 1-acyl-sn-glycerol 3-phosphate is transformed into a 1,2-diacyl-sn-glycerol 3-phosphate (phosphatidic acid) through a 1-acylglycerol-3-phosphate O-acyltransferase. This compound is then converted into a CPD-diacylglycerol through a CTP phosphatidate cytididyltransferase. CPD-diacylglycerol can be transformed either into an L-1-phosphatidylserine or an L-1-phosphatidylglycerol-phosphate through a phosphatidylserine synthase or a phosphatidylglycerophosphate synthase, respectively. The L-1-phosphatidylserine transforms into L-1-phosphatidylethanolamine through a phosphatidylserine decarboxylase. On the other hand, L-1-phosphatidylglycerol-phosphate gets transformed into an L-1-phosphatidyl-glycerol through a phosphatidylglycerophosphatase. These 2 products combine to produce a cardiolipin and an ethanolamine. The L-1 phosphatidyl-glycerol can also interact with cardiolipin synthase resulting in a glycerol and a cardiolipin.

Pathway: Cardiolipin Biosynthesis CL(16:1(9Z)/18:1(9Z)/14:0/18:1(9Z)) (SMP0671319)